IAI1 (AuReMe/MeneVal): (5Z)-dodecenoate biosynthesis II
Organism: an organism or community that the file does not name
5 reactions and 7 genes.

reaction | equation | compartment | EC | gene rule | PMID
5.3.3.14-RXN: beta-hydroxydecanoyl thioester dehydrase | a (2E)-dec-2-enoyl-[acp] ⇌ a (3Z)-dec-3-enoyl-[acp] | cytosol | - | ECIAI1_0995 | -
RXN0-2141: 3-oxoacyl-[acyl-carrier-protein] synthase II | a (3Z)-dec-3-enoyl-[acp] + a malonyl-[acp] + H+ → a (5Z)-3-oxododec-5-enoyl-[acp] + a soluble [acyl-carrier protein] + CO2 | cytosol | - | (ECIAI1_1130) or (ECIAI1_2400) or (ECIAI1_1126) | -
RXN0-2142: 3-oxoacyl-[acyl-carrier-protein] reductase | a (5Z)-3-oxododec-5-enoyl-[acp] + NADPH + H+ → a (3R,5Z)-3-hydroxydodec-5-enoyl-[acp] + NADP+ | cytosol | - | ECIAI1_1128 | -
RXN0-2144: beta-hydroxydecanoyl thioester dehydrase | a (3R,5Z)-3-hydroxydodec-5-enoyl-[acp] → H2O + a (2E,5Z)-dodeca-3,5-dienoyl-[acp] | cytosol | - | (ECIAI1_0995) or (ECIAI1_0180) | -
RXN0-2145: enoyl-[acyl-carrier-protein] reductase, NADH-dependent | a (2E,5Z)-dodeca-3,5-dienoyl-[acp] + NADH + H+ → NAD+ + a (5Z)-dodec-5-enoyl-[acp] | cytosol | - | ECIAI1_1313 | -

Genes: ECIAI1_0995, ECIAI1_1130, ECIAI1_2400, ECIAI1_1126, ECIAI1_1128, ECIAI1_0180, ECIAI1_1313